One subsystem of Pseudomonas putida KT2440 merged with RP_model_1_4 (brsynth/rptools), a genome-scale metabolic model of Pseudomonas putida KT2440: 4 reactions and 6 genes.

reaction | equation | compartment | EC | gene rule | PMID
R2460D271 | H2O + (2E)-butenoyl-CoA <=> (3S)-hydroxybutanoyl-CoA | cytoplasm | 4.2.1.150, 4.2.1.17, 4.2.1.55 | FADB_PSEPK or Q88KS2_PSEPK | -
RDE884053 | (3S)-hydroxybutanoyl-CoA + NAD(+) => H(+) + NADH + acetoacetyl-CoA | cytoplasm | 1.1.1.35 | FADB_PSEPK or Q88KS5_PSEPK | -
R43732CB3_1 | CoA + acetoacetyl-CoA => 2 acetyl-CoA | cytoplasm | 2.3.1.9 | FADA_PSEPK or Q88KS4_PSEPK | -
R43732CB3_2 | CoA + acetoacetyl-CoA <=> 2 acetyl-CoA | cytoplasm | 2.3.1.9 | Q88L84_PSEPK | -

Subsystem: seed:Acetyl-CoA fermentation to Butyrate/ButanoylCoA to Butanoate